AGORA2 Bacillus atrophaeus 1013 1: Sulfur metabolism
Organism: Bacillus atrophaeus 1013 1
10 reactions and 26 genes.

reaction | equation | compartment | EC | gene rule | PMID
S-Alkyl-L-cysteine S-oxide alkyl-sulfenate-lyase | S-Alkyl-L-cysteine S-oxide <=> 2-aminoacrylic acid + Alkyl sulfenate | cytosol | - | BATR131_RS02565 or WP_003327181.1 or BATR131_RS03800 | -
Adenosine phosphosulfate reductase (Menaquinol) | Menaquinol 8 + Phosphoadenosine phosphosulfate => 2 proton + Menaquinone 8 + adenosine 3,5-bismonophosphate(4-) + Sulfite | cytosol | 1.8.4.8 | 723888.3.1195_12.peg or 723888.3.686_12.peg | -
sulfite reductase (NADPH2) | 5 proton + 3 Nicotinamide adenine dinucleotide phosphate - reduced + Sulfite => 3 Water + Hydrogen sulfide + 3 Nicotinamide adenine dinucleotide phosphate | cytosol | 1.8.1.2 | 723888.3.3256_14.peg or 723888.3.3257_15.peg | -
Thiosulfate thiol sulfurtransferase | 2 Reduced glutathione + thiosulfate(2-) <=> Oxidized glutathione + Hydrogen sulfide + Sulfite | cytosol | - | BATR131_RS08260 or WP_003325308.1 or WP_003325257.1 or WP_003327024.1 or BATR131_RS14700 or BATR131_RS02205 | -
thiol-containing-reductant:hydroperoxide oxidoreductase | 2 Aryl thiol + Hydroperoxide <=> Water + alcohol + Oxidized thiol-containing reductant (R-S-S-R) | cytosol | - | WP_004430644.1 or WP_003327384.1 or ahpC | -
2-mercaptoethanesulfonate,acetoacetate:NADP+ oxidoreductase | Acetoacetate + Coenzyme M + Nicotinamide adenine dinucleotide phosphate <=> Carbon dioxide + Nicotinamide adenine dinucleotide phosphate - reduced + 2-(2-Oxopropylthio)ethanesulfonate | cytosol | - | trxB | -
Sulfoacetaldehyde acetyltransferase | hydrogenphosphate + Sulfoacetaldehyde => Acetyl phosphate + proton + Sulfite | cytosol | 2.3.3.15 | BATR131_RS09325 | -
FMN-dependent monooxygenase taurine | Reduced FMN + O2 + Taurine => Aminoacetaldehyde + FMN + Water + proton + Sulfite | cytosol | - | WP_013390448.1 or BATR131_RS00670 | -
AMP,sulfite:thioredoxin-disulfide oxidoreductase(adenosine-5-phosphosulfate-forming) | Water + Phosphoadenosine phosphosulfate + Reduced thioredoxin => AMP + 2 proton + hydrogenphosphate + Sulfite + Oxidized thioredoxin | cytosol | 1.8.4.10 | (BATR131_RS05665 or BATR131_RS03320) and (BATR131_RS05665 or BATR131_RS03320) | -
Thioredoxin Reductase (NADPH) | proton + Nicotinamide adenine dinucleotide phosphate - reduced + Oxidized thioredoxin => Nicotinamide adenine dinucleotide phosphate + Reduced thioredoxin | cytosol | 1.6.4.5, 1.8.1.9 | BATR131_RS10315 or BATR131_RS07305 or BATR131_RS16420 or BATR131_RS01905 | -